Lightreactions in an organism or community that the file does not name
Subsystem of Model Exported from COBRA Toolbox (emilpaulitz/PCM), a genome-scale metabolic model of an organism or community that the file does not name. It holds 7 reactions and 59 genes.

1. ATP phosphohydrolase (NGAM_h), EC 3.6.1.5, 3.6.1.8, 3.6.1.15, 3.6.1.-, 7.1.2.2
   H2O, water + Adenosine 5-triphosphate → Adenosine 5-diphosphate + Orthophosphate + H+, proton  (chloroplast)
   Genes: ATAre_2_1G28380 and ATAre_2_5G64340

2. ATPase_h, EC 3.6.3.14
   Adenosine 5-diphosphate [chloroplast] + Orthophosphate [chloroplast] + 4 H+, proton [thylakoidLumen] ⇌ H2O, water [chloroplast] + Adenosine 5-triphosphate [chloroplast] + 3 H+, proton [chloroplast]
   Rhea 13065, 13066; KEGG R00086; MetaNetX MNXR153054

3. photosystem II (PSII_h), EC 1.10.3.9
   2 H2O, water [chloroplast] + 4 H+, proton [chloroplast] + 4 Photon [chloroplast] + 2 Plastoquinone-9 [chloroplast] → O2, oxygen [chloroplast] + 2 Plastoquinol-9 [chloroplast] + 4 H+, proton [thylakoidLumen]
   Genes: (AtCg00020 and AtCg00070 and AtCg00080 and AtCg00220 and AtCg00270 and AtCg00280 and AtCg00300 and AtCg00550 and AtCg00560 and AtCg00570 and AtCg00580 and AtCg00680 and AtCg00690 and AtCg00700 and AtCg00710 and ATAre_2_1G15470 and ATAre_2_1G42410 and ATAre_2_1G59930 and ATAre_2_1G70700 and ATAre_2_2G14030 and ATAre_2_2G29500 and ATAre_2_3G30170 and ATAre_2_3G46090 and ATAre_2_4G14100) or (AtCg00020 and AtCg00070 and AtCg00080 and AtCg00220 and AtCg00270 and AtCg00280 and AtCg00300 and AtCg00550 and AtCg00560 and AtCg00570 and AtCg00580 and AtCg00680 and AtCg00690 and AtCg00700 and AtCg00710 and ATAre_2_1G15470 and ATAre_2_1G42410 and ATAre_2_1G59930 and ATAre_2_1G70700 and ATAre_2_2G14030 and ATAre_2_2G29500 and ATAre_2_3G30170 and ATAre_2_3G46090 and ATAre_2_4G28300) or (AtCg00020 and AtCg00070 and AtCg00080 and AtCg00220 and AtCg00270 and AtCg00280 and AtCg00300 and AtCg00550 and AtCg00560 and AtCg00570 and AtCg00580 and AtCg00680 and AtCg00690 and AtCg00700 and AtCg00710 and ATAre_2_1G15470 and ATAre_2_1G42410 and ATAre_2_1G59930 and ATAre_2_1G70700 and ATAre_2_2G14030 and ATAre_2_2G29500 and ATAre_2_3G30170 and ATAre_2_4G14100 and ATAre_2_5G64700) or (AtCg00020 and AtCg00070 and AtCg00080 and AtCg00220 and AtCg00270 and AtCg00280 and AtCg00300 and AtCg00550 and AtCg00560 and AtCg00570 and AtCg00580 and AtCg00680 and AtCg00690 and AtCg00700 and AtCg00710 and ATAre_2_1G15470 and ATAre_2_1G42410 and ATAre_2_1G59930 and ATAre_2_1G70700 and ATAre_2_2G14030 and ATAre_2_2G29500 and ATAre_2_3G30170 and ATAre_2_4G28300 and ATAre_2_5G64700)
   KEGG R09503; MetaNetX MNXR112923

4. Plastoquinol:oxidized-plastocyanin oxidoreductase (R08409), EC 7.1.1.6
   2 H+, proton [chloroplast] + 2 Oxidized plastocyanin [chloroplast] + Plastoquinol-9 [chloroplast] → 2 Reduced plastocyanin [chloroplast] + Plastoquinone-9 [chloroplast] + 4 H+, proton [thylakoidLumen]
   Genes: ATAre_2_4G13470
   KEGG R08409

5. photosystem I (PSI_h), EC 1.97.1.12
   Oxidized ferredoxin + Photon + Reduced plastocyanin → Reduced ferredoxin + Oxidized plastocyanin  (chloroplast)
   Genes: (AtCg00340 and AtCg00350 and AtCg00510 and AtCg00630 and AtCg01060 and ATAre_2_1G12040 and ATAre_2_1G17160 and ATAre_2_1G36910 and ATAre_2_1G37830 and ATAre_2_1G47350 and ATAre_2_1G49870 and ATAre_2_2G20080 and ATAre_2_2G45530 and ATAre_2_4G19880 and ATAre_2_5G62100) or (AtCg00340 and AtCg00350 and AtCg00510 and AtCg00630 and AtCg01060 and ATAre_2_1G12040 and ATAre_2_1G17160 and ATAre_2_1G36910 and ATAre_2_1G37830 and ATAre_2_1G49870 and ATAre_2_2G20080 and ATAre_2_2G45530 and ATAre_2_3G25210 and ATAre_2_4G19880 and ATAre_2_5G62100) or (AtCg00340 and AtCg00350 and AtCg00510 and AtCg00630 and AtCg01060 and ATAre_2_1G12040 and ATAre_2_1G17160 and ATAre_2_1G36910 and ATAre_2_1G37830 and ATAre_2_1G47350 and ATAre_2_1G49870 and ATAre_2_2G45530 and ATAre_2_4G19880 and ATAre_2_4G35730 and ATAre_2_5G62100) or (AtCg00340 and AtCg00350 and AtCg00510 and AtCg00630 and AtCg01060 and ATAre_2_1G17160 and ATAre_2_1G36910 and ATAre_2_1G37830 and ATAre_2_1G47350 and ATAre_2_1G49870 and ATAre_2_2G20080 and ATAre_2_2G45530 and ATAre_2_4G12950 and ATAre_2_4G19880 and ATAre_2_5G62100) or (AtCg00340 and AtCg00350 and AtCg00510 and AtCg00630 and AtCg01060 and ATAre_2_1G12040 and ATAre_2_1G17160 and ATAre_2_1G36910 and ATAre_2_1G37830 and ATAre_2_1G49870 and ATAre_2_2G45530 and ATAre_2_3G25210 and ATAre_2_4G19880 and ATAre_2_4G35730 and ATAre_2_5G62100) or (AtCg00340 and AtCg00350 and AtCg00510 and AtCg00630 and AtCg01060 and ATAre_2_1G17160 and ATAre_2_1G36910 and ATAre_2_1G37830 and ATAre_2_1G49870 and ATAre_2_2G20080 and ATAre_2_2G45530 and ATAre_2_3G25210 and ATAre_2_4G12950 and ATAre_2_4G19880 and ATAre_2_5G62100) or (AtCg00340 and AtCg00350 and AtCg00510 and AtCg00630 and AtCg01060 and ATAre_2_1G17160 and ATAre_2_1G36910 and ATAre_2_1G37830 and ATAre_2_1G47350 and ATAre_2_1G49870 and ATAre_2_2G45530 and ATAre_2_4G12950 and ATAre_2_4G19880 and ATAre_2_4G35730 and ATAre_2_5G62100) or (AtCg00340 and AtCg00350 and AtCg00510 and AtCg00630 and AtCg01060 and ATAre_2_1G17160 and ATAre_2_1G36910 and ATAre_2_1G37830 and ATAre_2_1G49870 and ATAre_2_2G45530 and ATAre_2_3G25210 and ATAre_2_4G12950 and ATAre_2_4G19880 and ATAre_2_4G35730 and ATAre_2_5G62100)
   KEGG R09542; MetaNetX MNXR112961

6. Ferredoxin:NADP+ oxidoreductase (R01195), EC 1.18.1.2
   NADP+ + H+, proton + 2 Reduced ferredoxin ⇌ NADPH + 2 Oxidized ferredoxin  (chloroplast)
   Genes: ATAre_2_1G28380 and ATAre_2_5G64340
   KEGG R01195; MetaNetX MNXR99609

7. ferredoxin---quinone oxidoreductase (H+-translocating); NDH-1L complex; 7.1.1.10 (NDH_h), EC 7.1.1.-
   6 H+, proton [chloroplast] + 2 Reduced ferredoxin [chloroplast] + Plastoquinone-9 [chloroplast] → 2 Oxidized ferredoxin [chloroplast] + Plastoquinol-9 [chloroplast] + 4 H+, proton [thylakoidLumen]
   Genes: ATAre_2_1G22830 or ATAre_2_1G24660 or ATAre_2_1G27260 or ATAre_2_1G62840 or ATAre_2_1G66690 or ATAre_2_2G38240 or ATAre_2_3G10530 or ATAre_2_3G25330 or ATAre_2_4G44790 or ATAre_2_5G20910 or ATAre_2_5G42550 or ATAre_2_5G56470
   Note: 10.7554/eLife.49305

Genes: ATAre_2_1G28380, ATAre_2_5G64340, ATAre_2_4G13470, AtCg00340, AtCg00350, AtCg00510, AtCg00630, AtCg01060, ATAre_2_1G12040, ATAre_2_1G17160, ATAre_2_1G36910, ATAre_2_1G37830, ATAre_2_1G47350, ATAre_2_1G49870, ATAre_2_2G20080, ATAre_2_2G45530, ATAre_2_4G19880, ATAre_2_5G62100, ATAre_2_3G25210, ATAre_2_4G35730, ATAre_2_4G12950, AtCg00020, AtCg00070, AtCg00080, AtCg00220, AtCg00270, AtCg00280, AtCg00300, AtCg00550, AtCg00560, AtCg00570, AtCg00580, AtCg00680, AtCg00690, AtCg00700, AtCg00710, ATAre_2_1G15470, ATAre_2_1G42410, ATAre_2_1G59930, ATAre_2_1G70700, ATAre_2_2G14030, ATAre_2_2G29500, ATAre_2_3G30170, ATAre_2_3G46090, ATAre_2_4G14100, ATAre_2_4G28300, ATAre_2_5G64700, ATAre_2_1G22830, ATAre_2_1G24660, ATAre_2_1G27260, ATAre_2_1G62840, ATAre_2_1G66690, ATAre_2_2G38240, ATAre_2_3G10530, ATAre_2_3G25330, ATAre_2_4G44790, ATAre_2_5G20910, ATAre_2_5G42550, ATAre_2_5G56470